Sphingolipid metabolism - Streptococcus pneumoniae CGSP14 (serotype 14)
KEGG pathway spw00600
Organism: Streptococcus pneumoniae CGSP14 (serotype 14) (Prokaryotes > Bacteria > Bacilli > Streptococcus)
Genes are placed on KEGG's reference pathway by orthology. The organism may not use every step.
Class: Metabolism > Lipid metabolism

Reactions
* Digalactosylceramide => Galactosylceramide. Digalactosylceramide + H2O <=> Galactosylceramide + D-Galactose (R04019, EC 3.2.1.22). Catalysed by alpha-galactosidase: aga (SPCG_1872), SPCG_2129.
* Sulfatide => Galactosylceramide. Sulfatide + H2O <=> Galactosylceramide + Sulfate (R04856, EC 3.1.6.1). Catalysed by arylsulfatase: SPCG_1785.
* Lactosylceramide => Glucosylceramide. Lactosylceramide + H2O <=> Glucosylceramide + D-Galactose (R03355, EC 3.2.1.23). Catalysed by beta-galactosidase: bgaA (SPCG_0603).
* Gangliotriaosylceramide-II3 sulfate => Lactosylceramide sulfate. Gangliotriaosylceramide-II3 sulfate + H2O <=> Lactosylceramide sulfate + N-Acetyl-D-galactosamine (R12963, EC 3.2.1.52). Catalysed by hexosaminidase: strH (SPCG_0059), SPCG_2111.
* GM4 => Galactosylceramide. Galactosylceramide + N-Acetylneuraminate <=> GM4 + H2O (R04018, EC 3.2.1.18). Catalysed by sialidase-1: nanC (SPCG_0853), nanB (SPCG_1660), nanA (SPCG_1665).
* Globoside => alpha-D-Galactosyl-(1->4)-beta-D-galactosyl-(1->4)-beta-D-glucosyl-(1<->1)-ceramide. alpha-D-Galactosyl-(1->4)-beta-D-galactosyl-(1->4)-beta-D-glucosyl-(1<->1)-ceramide + N-Acetyl-D-galactosamine <=> Globoside + H2O (R04184, EC 3.2.1.52). Catalysed by hexosaminidase: strH, SPCG_2111.
* alpha-D-Galactosyl-(1->4)-beta-D-galactosyl-(1->4)-beta-D-glucosyl-(1<->1)-ceramide => Lactosylceramide. alpha-D-Galactosyl-(1->4)-beta-D-galactosyl-(1->4)-beta-D-glucosyl-(1<->1)-ceramide + H2O <=> D-Galactose + Lactosylceramide (R03618, EC 3.2.1.22). Catalysed by alpha-galactosidase: aga, SPCG_2129.
* N-Acetyl-D-galactosaminyl-(N-acetylneuraminyl)-D-galactosyl-D-glucosylceramide => GM3. N-Acetyl-D-galactosaminyl-(N-acetylneuraminyl)-D-galactosyl-D-glucosylceramide + H2O <=> GM3 + N-Acetyl-D-galactosamine (R04586, EC 3.2.1.52). Catalysed by hexosaminidase: strH, SPCG_2111.
* GM3 => Lactosylceramide. Lactosylceramide + N-Acetylneuraminate <=> GM3 + H2O (R03491, EC 3.2.1.18). Catalysed by sialidase-1: nanC, nanB, nanA.
* GA2 => Lactosylceramide. GA2 + H2O <=> Lactosylceramide + N-Acetyl-D-galactosamine (R03492, EC 3.2.1.52). Catalysed by hexosaminidase: strH, SPCG_2111.
